ubiquinol-8 biosynthesis (eukaryotic) in Bacteroides ovatus
Subsystem of 28116.0 (lanl/friendlyNets), a genome-scale metabolic model of Bacteroides ovatus. It holds 3 reactions.
The model file names no subsystems; reactions are grouped by the subsystem or pathway that their identifiers have in BiGG, VMH, KEGG or MetaCyc, so a group may be only a fragment of its pathway.

1. RXN-9277 (rxn25474_c0), EC 1.14.13.-
   NADPH + O2 + H+ + 3-Octaprenyl-4-hydroxybenzoate → 3,4-dihydroxy-5-all-trans-octaprenylbenzoate + H2O + NADP  (cytosol)

2. 3-octaprenyl-4,5-dihydroxybenzoate methyltransferase (rxn22114_c0), EC 2.1.1.114
   S-Adenosyl-L-methionine + 3,4-dihydroxy-5-all-trans-octaprenylbenzoate → S-Adenosyl-homocysteine + H+ + 3-(3,7,11,15,19,23-octamethyltetracosa-2,6,10,14,18,22-hexaenyl) -4-hydroxy-5-methoxy-benzoic acid  (cytosol)

3. RXN-9283 (rxn25479_c0), EC 4.1.1.-
   3-(3,7,11,15,19,23-octamethyltetracosa-2,6,10,14,18,22-hexaenyl) -4-hydroxy-5-methoxy-benzoic acid + H+ → CO2 + 2-Octaprenyl-6-methoxyphenol  (cytosol)